4-coumarate degradation (aerobic) in Nostoc punctiforme
Subsystem of Nostoc-punctiforme (paromita98/RECONSTRUCTION-OF-GENOME-SCALE-METABOLIC-MODEL), a genome-scale metabolic model of Nostoc punctiforme. It holds 9 reactions and 6 genes.

1. 4-hydroxybenzoate,NADPH:oxygen oxidoreductase (3-hydroxylating), EC 1.14.13.2
   H+ + O2 + NADPH + 4-Hydroxybenzoate → H2O + NADP + Protocatechuate  (cytosol)
   Genes: NC_010628_1_3399157_3397883 or NC_010628_1_4712527_4713864 or NC_010628_1_4714394_4715731 or NC_010628_1_4839132_4837792 or NC_010628_1_5487268_5485949
   KEGG R01298; MetaNetX MNXR95009

2. Vanillin: NAD oxidoreductase (34dhbald), EC 1.2.1.67
   H2O + NAD + Protocatechualdehyde ⇌ H+ + NADH + Protocatechuate  (cytosol)

3. 4-Coumarate:CoA ligase (AMP-forming), EC 6.2.1.12
   ATP + CoA + 4-Coumarate → PPi + H+ + AMP + 4-Coumaroyl-CoA  (cytosol)
   KEGG R01616; MetaNetX MNXR94998

4. Caffeate:CoA ligase (AMP-forming), EC 6.2.1.12
   ATP + CoA + Caffeate → PPi + H+ + AMP + Caffeoyl-CoA  (cytosol)
   KEGG R01943; MetaNetX MNXR96446

5. Ferulate:CoA ligase (AMP-forming), EC 6.2.1.34
   ATP + CoA + Ferulate → PPi + H+ + AMP + Feruloyl-CoA  (cytosol)
   Genes: NC_010628_1_2510870_2509419
   KEGG R02194; MetaNetX MNXR99582

6. Sinapate:CoA ligase (AMP-forming), EC 6.2.1.12
   ATP + CoA + Sinapate → PPi + H+ + AMP + Sinapoyl-CoA  (cytosol)
   KEGG R02221; MetaNetX MNXR107386

7. trans-Cinnamate:CoA ligase (AMP-forming), EC 6.2.1.12
   ATP + CoA + (E)-Cinnamate → PPi + H+ + AMP + Cinnamoyl-CoA  (cytosol)
   KEGG R02255; MetaNetX MNXR107411

8. vanillin:NAD oxidoreductase, EC 1.2.1.67
   H2O + NAD + Vanillin → 2 H+ + NADH + Vanillate  (cytosol)
   KEGG R05699; MetaNetX MNXR105208

9. 4-coumarate:CoA ligase (AMP-forming), EC 6.2.1.12
   ATP + CoA + 5-Hydroxyferulate → PPi + AMP + 5-Hydroxyferuloyl-CoA  (cytosol)
   KEGG R06583; MetaNetX MNXR110369

Genes: NC_010628_1_3399157_3397883, NC_010628_1_4712527_4713864, NC_010628_1_4714394_4715731, NC_010628_1_4839132_4837792, NC_010628_1_5487268_5485949, NC_010628_1_2510870_2509419